A KEGG organism pathway
Organism: Campylobacter jejuni subsp. jejuni ICDCCJ07001 (Prokaryotes > Bacteria > Campylobacterota > Campylobacter)
The steps and any description are KEGG's general ones. This genome's genes are matched to them by orthology.

[Reaction sequence 1]
1. Pyruvate => (S)-2-Acetolactate. (S)-2-Acetolactate + CO2 <=> 2 Pyruvate (R00226, EC 2.2.1.6). Catalysed by acetolactate synthase I/II/III large subunit: ICDCCJ07001_522; acetolactate synthase I/III small subunit: ICDCCJ07001_523.
2. (S)-2-Acetolactate <=> 3-Hydroxy-3-methyl-2-oxobutanoic acid (R05071, EC 1.1.1.86). Catalysed by ketol-acid reductoisomerase: ICDCCJ07001_578.
3. 3-Hydroxy-3-methyl-2-oxobutanoic acid => (R)-2,3-Dihydroxy-3-methylbutanoate. (R)-2,3-Dihydroxy-3-methylbutanoate + NADP+ <=> 3-Hydroxy-3-methyl-2-oxobutanoic acid + NADPH + H+ (R04440, EC 1.1.1.86). Catalysed by ketol-acid reductoisomerase: ICDCCJ07001_578.
  Alternative to steps 2-3: (S)-2-Acetolactate => (R)-2,3-Dihydroxy-3-methylbutanoate. (R)-2,3-Dihydroxy-3-methylbutanoate + NADP+ <=> (S)-2-Acetolactate + NADPH + H+ (R04439, EC 1.1.1.86). Catalysed by ketol-acid reductoisomerase: ICDCCJ07001_578.
4. (R)-2,3-Dihydroxy-3-methylbutanoate => 3-Methyl-2-oxobutanoic acid. (R)-2,3-Dihydroxy-3-methylbutanoate <=> 3-Methyl-2-oxobutanoic acid + H2O (R04441, EC 4.2.1.9). Catalysed by dihydroxy-acid dehydratase: ICDCCJ07001_11.
5. 3-Methyl-2-oxobutanoic acid <=> L-Valine. L-Valine + 2-Oxoglutarate <=> 3-Methyl-2-oxobutanoic acid + L-Glutamate (R01214, EC 2.6.1.42). Catalysed by branched-chain amino acid aminotransferase: ICDCCJ07001_247.
6. New starting compound: 2-Oxobutanoate => (S)-2-Aceto-2-hydroxybutanoate. Pyruvate + 2-Oxobutanoate <=> (S)-2-Aceto-2-hydroxybutanoate + CO2 (R08648, EC 2.2.1.6). Catalysed by acetolactate synthase I/II/III large subunit: ICDCCJ07001_522; acetolactate synthase I/III small subunit: ICDCCJ07001_523.
7. (S)-2-Aceto-2-hydroxybutanoate <=> (R)-3-Hydroxy-3-methyl-2-oxopentanoate (R05069, EC 1.1.1.86). Catalysed by ketol-acid reductoisomerase: ICDCCJ07001_578.
8. (R)-3-Hydroxy-3-methyl-2-oxopentanoate => (R)-2,3-Dihydroxy-3-methylpentanoate. (R)-2,3-Dihydroxy-3-methylpentanoate + NADP+ <=> (R)-3-Hydroxy-3-methyl-2-oxopentanoate + NADPH + H+ (R05068, EC 1.1.1.86). Catalysed by ketol-acid reductoisomerase: ICDCCJ07001_578.
9. (R)-2,3-Dihydroxy-3-methylpentanoate => (S)-3-Methyl-2-oxopentanoic acid. (R)-2,3-Dihydroxy-3-methylpentanoate <=> (S)-3-Methyl-2-oxopentanoic acid + H2O (R05070, EC 4.2.1.9). Catalysed by dihydroxy-acid dehydratase: ICDCCJ07001_11.
10. (S)-3-Methyl-2-oxopentanoic acid <=> L-Isoleucine. L-Isoleucine + 2-Oxoglutarate <=> (S)-3-Methyl-2-oxopentanoic acid + L-Glutamate (R02199, EC 2.6.1.42). Catalysed by branched-chain amino acid aminotransferase: ICDCCJ07001_247.

[Reaction sequence 2]
1. 5-Phospho-alpha-D-ribose 1-diphosphate => 1-(5-Phospho-D-ribosyl)-ATP. 1-(5-Phospho-D-ribosyl)-ATP + Diphosphate <=> ATP + 5-Phospho-alpha-D-ribose 1-diphosphate (R01071, EC 2.4.2.17). Catalysed by ATP phosphoribosyltransferase: ICDCCJ07001_1509.
2. 1-(5-Phospho-D-ribosyl)-ATP => Phosphoribosyl-AMP. 1-(5-Phospho-D-ribosyl)-ATP + H2O <=> Phosphoribosyl-AMP + Diphosphate (R04035, EC 3.6.1.31). Catalysed by phosphoribosyl-AMP cyclohydrolase / phosphoribosyl-ATP pyrophosphohydrolase: ICDCCJ07001_1516.
3. Phosphoribosyl-AMP => 5-(5-Phospho-D-ribosylaminoformimino)-1-(5-phosphoribosyl)-imidazole-4-carboxamide. Phosphoribosyl-AMP + H2O <=> 5-(5-Phospho-D-ribosylaminoformimino)-1-(5-phosphoribosyl)-imidazole-4-carboxamide (R04037, EC 3.5.4.19). Catalysed by phosphoribosyl-AMP cyclohydrolase / phosphoribosyl-ATP pyrophosphohydrolase: ICDCCJ07001_1516.
4. 5-(5-Phospho-D-ribosylaminoformimino)-1-(5-phosphoribosyl)-imidazole-4-carboxamide <=> N-(5'-Phospho-D-1'-ribulosylformimino)-5-amino-1-(5''-phospho-D-ribosyl)-4-imidazolecarboxamide (R04640, EC 5.3.1.16). Catalysed by phosphoribosylformimino-5-aminoimidazole carboxamide ribotide isomerase: ICDCCJ07001_1513.
5. N-(5'-Phospho-D-1'-ribulosylformimino)-5-amino-1-(5''-phospho-D-ribosyl)-4-imidazolecarboxamide => D-erythro-1-(Imidazol-4-yl)glycerol 3-phosphate. N-(5'-Phospho-D-1'-ribulosylformimino)-5-amino-1-(5''-phospho-D-ribosyl)-4-imidazolecarboxamide + L-Glutamine <=> D-erythro-1-(Imidazol-4-yl)glycerol 3-phosphate + 1-(5'-Phosphoribosyl)-5-amino-4-imidazolecarboxamide + L-Glutamate (R04558, EC 4.3.2.10). Catalysed by imidazole glycerol-phosphate synthase subunit HisF: ICDCCJ07001_1260, ICDCCJ07001_1515; imidazole glycerol-phosphate synthase subunit HisH: ICDCCJ07001_1261, ICDCCJ07001_1512.
6. D-erythro-1-(Imidazol-4-yl)glycerol 3-phosphate => 3-(Imidazol-4-yl)-2-oxopropyl phosphate. D-erythro-1-(Imidazol-4-yl)glycerol 3-phosphate <=> 3-(Imidazol-4-yl)-2-oxopropyl phosphate + H2O (R03457, EC 4.2.1.19). Catalysed by imidazoleglycerol-phosphate dehydratase / histidinol-phosphatase: ICDCCJ07001_1511.
7. 3-(Imidazol-4-yl)-2-oxopropyl phosphate => L-Histidinol phosphate. L-Histidinol phosphate + 2-Oxoglutarate <=> 3-(Imidazol-4-yl)-2-oxopropyl phosphate + L-Glutamate (R03243, EC 2.6.1.9). Catalysed by histidinol-phosphate aminotransferase: ICDCCJ07001_289.
8. L-Histidinol phosphate => L-Histidinol. L-Histidinol phosphate + H2O <=> L-Histidinol + Orthophosphate (R03013, EC 3.1.3.15). Catalysed by imidazoleglycerol-phosphate dehydratase / histidinol-phosphatase: ICDCCJ07001_1511.
9. L-Histidinol => L-Histidinal. L-Histidinol + NAD+ <=> L-Histidinal + NADH + H+ (R03012, EC 1.1.1.23). Catalysed by histidinol dehydrogenase: ICDCCJ07001_1510.
10. L-Histidinal => L-Histidine. L-Histidinal + H2O + NAD+ <=> L-Histidine + NADH + H+ (R01163, EC 1.1.1.23). Catalysed by histidinol dehydrogenase: ICDCCJ07001_1510.

[Reaction sequence 3]
1. Chorismate => Anthranilate. Chorismate + Ammonia <=> Anthranilate + Pyruvate + H2O (R00985, EC 4.1.3.27). Catalysed by anthranilate synthase component I: ICDCCJ07001_315; anthranilate synthase/phosphoribosyltransferase: ICDCCJ07001_316. Alternatively: Chorismate + L-Glutamine <=> Anthranilate + Pyruvate + L-Glutamate (R00986, EC 4.1.3.27). Catalysed by anthranilate synthase component I: ICDCCJ07001_315; anthranilate synthase/phosphoribosyltransferase: ICDCCJ07001_316.
2. Anthranilate => N-(5-Phospho-D-ribosyl)anthranilate. N-(5-Phospho-D-ribosyl)anthranilate + Diphosphate <=> Anthranilate + 5-Phospho-alpha-D-ribose 1-diphosphate (R01073, EC 2.4.2.18). Catalysed by anthranilate synthase/phosphoribosyltransferase: ICDCCJ07001_316.
3. N-(5-Phospho-D-ribosyl)anthranilate <=> 1-(2-Carboxyphenylamino)-1-deoxy-D-ribulose 5-phosphate (R03509, EC 5.3.1.24). Catalysed by phosphoribosylanthranilate isomerase: ICDCCJ07001_317.
4. 1-(2-Carboxyphenylamino)-1-deoxy-D-ribulose 5-phosphate => Indoleglycerol phosphate. 1-(2-Carboxyphenylamino)-1-deoxy-D-ribulose 5-phosphate <=> Indoleglycerol phosphate + CO2 + H2O (R03508, EC 4.1.1.48). Catalysed by indole-3-glycerol phosphate synthase: ICDCCJ07001_450.
5. Indoleglycerol phosphate => L-Tryptophan. L-Serine + Indoleglycerol phosphate <=> L-Tryptophan + D-Glyceraldehyde 3-phosphate + H2O (R02722, EC 4.2.1.20). Catalysed by tryptophan synthase alpha chain: ICDCCJ07001_319; tryptophan synthase beta chain: ICDCCJ07001_318.

[Reaction sequence 4]
1. Glycerone phosphate <=> D-Glyceraldehyde 3-phosphate. D-Glyceraldehyde 3-phosphate <=> Glycerone phosphate (R01015, EC 5.3.1.1). Catalysed by triosephosphate isomerase (TIM): ICDCCJ07001_1332.
2. D-Glyceraldehyde 3-phosphate <=> 3-Phospho-D-glyceroyl phosphate. D-Glyceraldehyde 3-phosphate + Orthophosphate + NAD+ <=> 3-Phospho-D-glyceroyl phosphate + NADH + H+ (R01061, EC 1.2.1.12). Catalysed by glyceraldehyde 3-phosphate dehydrogenase (phosphorylating): ICDCCJ07001_1334.
3. 3-Phospho-D-glyceroyl phosphate <=> 3-Phospho-D-glycerate. ATP + 3-Phospho-D-glycerate <=> ADP + 3-Phospho-D-glyceroyl phosphate (R01512, EC 2.7.2.3). Catalysed by phosphoglycerate kinase: ICDCCJ07001_1333.
4. 3-Phospho-D-glycerate <=> 2-Phospho-D-glycerate. 2-Phospho-D-glycerate <=> 3-Phospho-D-glycerate (R01518, EC 5.4.2.12). Catalysed by 2,3-bisphosphoglycerate-independent phosphoglycerate mutase: ICDCCJ07001_400.
5. 2-Phospho-D-glycerate <=> Phosphoenolpyruvate. 2-Phospho-D-glycerate <=> Phosphoenolpyruvate + H2O (R00658, EC 4.2.1.11). Catalysed by enolase 1/2/3: ICDCCJ07001_1584.
6. Phosphoenolpyruvate => Pyruvate. ATP + Pyruvate <=> ADP + Phosphoenolpyruvate (R00200, EC 2.7.1.40). Catalysed by pyruvate kinase: ICDCCJ07001_359.

[Reaction sequence 5]
1. D-Fructose 6-phosphate + D-Glyceraldehyde 3-phosphate <=> D-Erythrose 4-phosphate + D-Xylulose 5-phosphate (R01067, EC 2.2.1.1). Catalysed by transketolase: ICDCCJ07001_1556.
2. D-Erythrose 4-phosphate + D-Fructose 6-phosphate <=> Sedoheptulose 7-phosphate + D-Glyceraldehyde 3-phosphate. Sedoheptulose 7-phosphate + D-Glyceraldehyde 3-phosphate <=> D-Erythrose 4-phosphate + D-Fructose 6-phosphate (R08575, EC 2.2.1.2). Catalysed by transaldolase: ICDCCJ07001_258.
3. Sedoheptulose 7-phosphate + D-Glyceraldehyde 3-phosphate <=> D-Ribose 5-phosphate + D-Xylulose 5-phosphate (R01641, EC 2.2.1.1). Catalysed by transketolase: ICDCCJ07001_1556.
4. D-Xylulose 5-phosphate <=> D-Ribulose 5-phosphate. D-Ribulose 5-phosphate <=> D-Xylulose 5-phosphate (R01529, EC 5.1.3.1). Catalysed by ribulose-phosphate 3-epimerase: ICDCCJ07001_412.
5. D-Ribulose 5-phosphate <=> D-Ribose 5-phosphate. D-Ribose 5-phosphate <=> D-Ribulose 5-phosphate (R01056, EC 5.3.1.6). Catalysed by ribose 5-phosphate isomerase B: ICDCCJ07001_877.

[Reaction sequence 6]
1. Oxaloacetate + Acetyl-CoA => Citrate. Citrate + CoA <=> Acetyl-CoA + H2O + Oxaloacetate (R00351, EC 2.3.3.1). Catalysed by citrate synthase: ICDCCJ07001_1590.
2. Citrate => Isocitrate. Citrate <=> cis-Aconitate + H2O (R01325, EC 4.2.1.3). Catalysed by aconitate hydratase 2 / 2-methylisocitrate dehydratase: ICDCCJ07001_804. Then: Isocitrate <=> cis-Aconitate + H2O (R01900, EC 4.2.1.3). Catalysed by aconitate hydratase 2 / 2-methylisocitrate dehydratase: ICDCCJ07001_804. Alternatively: Citrate <=> Isocitrate (R01324, EC 4.2.1.3). Catalysed by aconitate hydratase 2 / 2-methylisocitrate dehydratase: ICDCCJ07001_804.
3. Isocitrate => 2-Oxoglutarate. Isocitrate + NADP+ <=> Oxalosuccinate + NADPH + H+ (R01899, EC 1.1.1.42). Catalysed by isocitrate dehydrogenase: ICDCCJ07001_478. Then: Oxalosuccinate <=> 2-Oxoglutarate + CO2 (R00268, EC 1.1.1.42). Catalysed by isocitrate dehydrogenase: ICDCCJ07001_478. Alternatively: Isocitrate + NADP+ <=> 2-Oxoglutarate + CO2 + NADPH + H+ (R00267, EC 1.1.1.42). Catalysed by isocitrate dehydrogenase: ICDCCJ07001_478.

[Reaction sequence 7]
1. Carbamoyl phosphate + L-Ornithine => L-Citrulline. Carbamoyl phosphate + L-Ornithine <=> Orthophosphate + L-Citrulline (R01398, EC 2.1.3.3). Catalysed by ornithine carbamoyltransferase: ICDCCJ07001_952.
2. L-Citrulline + L-Aspartate => N-(L-Arginino)succinate. ATP + L-Citrulline + L-Aspartate <=> AMP + Diphosphate + N-(L-Arginino)succinate (R01954, EC 6.3.4.5). Catalysed by argininosuccinate synthase: ICDCCJ07001_608.
3. N-(L-Arginino)succinate => L-Arginine + Fumarate. N-(L-Arginino)succinate <=> Fumarate + L-Arginine (R01086, EC 4.3.2.1). Catalysed by argininosuccinate lyase: ICDCCJ07001_883.

[Reaction sequence 8]
1. L-Serine => O-Acetyl-L-serine. L-Serine + Acetyl-CoA <=> O-Acetyl-L-serine + CoA (R00586, EC 2.3.1.30). Catalysed by serine O-acetyltransferase: ICDCCJ07001_735.
2. O-Acetyl-L-serine + Hydrogen sulfide => L-Cysteine. O-Acetyl-L-serine + Hydrogen sulfide <=> L-Cysteine + Acetate (R00897, EC 2.5.1.47). Catalysed by cysteine synthase: ICDCCJ07001_866.

[Reaction sequence 9 (genes listed for only part of it)]
1. L-Aspartate => 4-Phospho-L-aspartate. ATP + L-Aspartate <=> ADP + 4-Phospho-L-aspartate (R00480, EC 2.7.2.4). Catalysed by aspartate kinase: ICDCCJ07001_530.
2. 4-Phospho-L-aspartate => L-Aspartate 4-semialdehyde. L-Aspartate 4-semialdehyde + Orthophosphate + NADP+ <=> 4-Phospho-L-aspartate + NADPH + H+ (R02291, EC 1.2.1.11). Catalysed by aspartate-semialdehyde dehydrogenase: ICDCCJ07001_984.
3. L-Aspartate 4-semialdehyde => (2S,4S)-4-Hydroxy-2,3,4,5-tetrahydrodipicolinate. L-Aspartate 4-semialdehyde + Pyruvate <=> (2S,4S)-4-Hydroxy-2,3,4,5-tetrahydrodipicolinate + H2O (R10147, EC 4.3.3.7). Catalysed by 4-hydroxy-tetrahydrodipicolinate synthase: ICDCCJ07001_779.
4. (2S,4S)-4-Hydroxy-2,3,4,5-tetrahydrodipicolinate => 2,3,4,5-Tetrahydrodipicolinate. 2,3,4,5-Tetrahydrodipicolinate + NAD+ + H2O <=> (2S,4S)-4-Hydroxy-2,3,4,5-tetrahydrodipicolinate + NADH + H+ (R04198, EC 1.17.1.8). Catalysed by 4-hydroxy-tetrahydrodipicolinate reductase: ICDCCJ07001_190. Alternatively: 2,3,4,5-Tetrahydrodipicolinate + NADP+ + H2O <=> (2S,4S)-4-Hydroxy-2,3,4,5-tetrahydrodipicolinate + NADPH + H+ (R04199, EC 1.17.1.8). Catalysed by 4-hydroxy-tetrahydrodipicolinate reductase: ICDCCJ07001_190.
5. 2,3,4,5-Tetrahydrodipicolinate => N-Succinyl-2-L-amino-6-oxoheptanedioate. Succinyl-CoA + 2,3,4,5-Tetrahydrodipicolinate + H2O <=> CoA + N-Succinyl-2-L-amino-6-oxoheptanedioate (R04365, EC 2.3.1.117). Catalysed by 2,3,4,5-tetrahydropyridine-2,6-dicarboxylate N-succinyltransferase: ICDCCJ07001_1517.
6. N-Succinyl-2-L-amino-6-oxoheptanedioate => N-Succinyl-LL-2,6-diaminoheptanedioate. N-Succinyl-LL-2,6-diaminoheptanedioate + 2-Oxoglutarate <=> N-Succinyl-2-L-amino-6-oxoheptanedioate + L-Glutamate (R04475, EC 2.6.1.17). Catalysed by acetylornithine/N-succinyldiaminopimelate aminotransferase: ICDCCJ07001_210.
7. N-Succinyl-LL-2,6-diaminoheptanedioate => LL-2,6-Diaminoheptanedioate. N-Succinyl-LL-2,6-diaminoheptanedioate + H2O <=> Succinate + LL-2,6-Diaminoheptanedioate (R02734, EC 3.5.1.18). Catalysed by succinyl-diaminopimelate desuccinylase: ICDCCJ07001_1010.
8. LL-2,6-Diaminoheptanedioate => meso-2,6-Diaminoheptanedioate. Reaction R02735. No gene is listed for this step.
9. meso-2,6-Diaminoheptanedioate => L-Lysine. meso-2,6-Diaminoheptanedioate <=> L-Lysine + CO2 (R00451, EC 4.1.1.20). Catalysed by diaminopimelate decarboxylase: ICDCCJ07001_286.

[Reaction sequence 10 (genes listed for only part of it)]
1. Phosphoenolpyruvate + D-Erythrose 4-phosphate => 2-Dehydro-3-deoxy-D-arabino-heptonate 7-phosphate. Phosphoenolpyruvate + D-Erythrose 4-phosphate + H2O <=> 2-Dehydro-3-deoxy-D-arabino-heptonate 7-phosphate + Orthophosphate (R01826, EC 2.5.1.54). Catalysed by 3-deoxy-7-phosphoheptulonate synthase: ICDCCJ07001_650.
2. 2-Dehydro-3-deoxy-D-arabino-heptonate 7-phosphate => 3-Dehydroquinate. 2-Dehydro-3-deoxy-D-arabino-heptonate 7-phosphate <=> 3-Dehydroquinate + Orthophosphate (R03083, EC 4.2.3.4). Catalysed by 3-dehydroquinate synthase: ICDCCJ07001_967.
3. 3-Dehydroquinate => 3-Dehydroshikimate. 3-Dehydroquinate <=> 3-Dehydroshikimate + H2O (R03084, EC 4.2.1.10). Catalysed by 3-dehydroquinate dehydratase II: ICDCCJ07001_61.
4. 3-Dehydroshikimate => Shikimate. Shikimate + NADP+ <=> 3-Dehydroshikimate + NADPH + H+ (R02413, EC 1.1.1.25). Catalysed by shikimate dehydrogenase: ICDCCJ07001_369.
5. Shikimate => Shikimate 3-phosphate. ATP + Shikimate <=> ADP + Shikimate 3-phosphate (R02412, EC 2.7.1.71). Catalysed by shikimate kinase: ICDCCJ07001_354.
6. Shikimate 3-phosphate => 5-O-(1-Carboxyvinyl)-3-phosphoshikimate. Phosphoenolpyruvate + Shikimate 3-phosphate <=> Orthophosphate + 5-O-(1-Carboxyvinyl)-3-phosphoshikimate (R03460, EC 2.5.1.19). Catalysed by 3-phosphoshikimate 1-carboxyvinyltransferase: ICDCCJ07001_851.
7. 5-O-(1-Carboxyvinyl)-3-phosphoshikimate => Chorismate. Reaction R01714. No gene is listed for this step.

[Reaction sequence 11 (genes listed for only part of it)]
1. L-Aspartate => 4-Phospho-L-aspartate. Reaction R00480 (ICDCCJ07001_530), as in step 1 of reaction sequence 9.
2. 4-Phospho-L-aspartate => L-Aspartate 4-semialdehyde. Reaction R02291 (ICDCCJ07001_984), as in step 2 of reaction sequence 9.
3. L-Aspartate 4-semialdehyde => L-Homoserine. Reaction R01773 or R01775. No gene is listed for this step.
4. L-Homoserine => O-Succinyl-L-homoserine. Succinyl-CoA + L-Homoserine <=> CoA + O-Succinyl-L-homoserine (R01777, EC 2.3.1.46). Catalysed by homoserine O-succinyltransferase/O-acetyltransferase: ICDCCJ07001_1629.
5. O-Succinyl-L-homoserine => L-Cystathionine. Reaction R03260. No gene is listed for this step.
6. From the product of step 3: L-Homoserine => O-Phospho-L-homoserine. ATP + L-Homoserine <=> ADP + O-Phospho-L-homoserine (R01771, EC 2.7.1.39). Catalysed by homoserine kinase: ICDCCJ07001_127.
7. O-Phospho-L-homoserine => L-Cystathionine. Reaction R13363. No gene is listed for this step.
8. L-Cystathionine => L-Homocysteine. L-Cystathionine + H2O <=> L-Homocysteine + Ammonia + Pyruvate (R01286, EC 4.4.1.13). Catalysed by cysteine-S-conjugate beta-lyase: ICDCCJ07001_1326.
9. L-Homocysteine => L-Methionine. 5-Methyltetrahydropteroyltri-L-glutamate + L-Homocysteine <=> Tetrahydropteroyltri-L-glutamate + L-Methionine (R04405, EC 2.1.1.14). Catalysed by 5-methyltetrahydropteroyltriglutamate--homocysteine methyltransferase: ICDCCJ07001_1153.

[Reaction sequence 12 (genes listed for only part of it)]
1. L-Glutamate => N-Acetyl-L-glutamate. Acetyl-CoA + L-Glutamate <=> CoA + N-Acetyl-L-glutamate (R00259, EC 2.3.1.1). Catalysed by N-acetylglutamate synthase: ICDCCJ07001_208.
2. N-Acetyl-L-glutamate => N-Acetyl-L-glutamate 5-phosphate. ATP + N-Acetyl-L-glutamate <=> ADP + N-Acetyl-L-glutamate 5-phosphate (R02649, EC 2.7.2.8). Catalysed by acetylglutamate kinase: ICDCCJ07001_209.
3. N-Acetyl-L-glutamate 5-phosphate => N-Acetyl-L-glutamate 5-semialdehyde. N-Acetyl-L-glutamate 5-semialdehyde + Orthophosphate + NADP+ <=> N-Acetyl-L-glutamate 5-phosphate + NADPH + H+ (R03443, EC 1.2.1.38). Catalysed by N-acetyl-gamma-glutamyl-phosphate reductase: ICDCCJ07001_207.
4. N-Acetyl-L-glutamate 5-semialdehyde => N-Acetylornithine. N-Acetylornithine + 2-Oxoglutarate <=> N-Acetyl-L-glutamate 5-semialdehyde + L-Glutamate (R02283, EC 2.6.1.11). Catalysed by acetylornithine/N-succinyldiaminopimelate aminotransferase: ICDCCJ07001_210.
5. N-Acetylornithine + Carbamoyl phosphate => N-Acetyl-L-citrulline. Reaction R07245. No gene is listed for this step.
6. N-Acetyl-L-citrulline => L-Citrulline. Reaction R09107. No gene is listed for this step.
7. L-Citrulline + L-Aspartate => N-(L-Arginino)succinate. Reaction R01954 (ICDCCJ07001_608), as in step 2 of reaction sequence 7.
8. N-(L-Arginino)succinate => L-Arginine + Fumarate. Reaction R01086 (ICDCCJ07001_883), as in step 3 of reaction sequence 7.

[Reaction sequence 13]
1. Chorismate <=> Prephenate (R01715, EC 5.4.99.5). Catalysed by chorismate mutase / prephenate dehydratase: ICDCCJ07001_288.
2. Prephenate => 3-(4-Hydroxyphenyl)pyruvate. Prephenate + NAD+ <=> 3-(4-Hydroxyphenyl)pyruvate + CO2 + NADH + H+ (R01728, EC 1.3.1.12). Catalysed by prephenate dehydrogenase: ICDCCJ07001_123.
3. 3-(4-Hydroxyphenyl)pyruvate => L-Tyrosine. L-Tyrosine + 2-Oxoglutarate <=> 3-(4-Hydroxyphenyl)pyruvate + L-Glutamate (R00734, EC 2.6.1.1, 2.6.1.9). Catalysed by aspartate aminotransferase: ICDCCJ07001_734; histidinol-phosphate aminotransferase: ICDCCJ07001_289.

[Reaction sequence 14 (genes listed for only part of it)]
1. Pyruvate => (R)-2-Methylmalate. Reaction R07399. No gene is listed for this step.
2. (R)-2-Methylmalate => 2-Methylmaleate. (R)-2-Methylmalate <=> 2-Methylmaleate + H2O (R03896, EC 4.2.1.35). Catalysed by 3-isopropylmalate/(R)-2-methylmalate dehydratase large subunit: ICDCCJ07001_1622; 3-isopropylmalate/(R)-2-methylmalate dehydratase small subunit: ICDCCJ07001_1621.
3. 2-Methylmaleate => D-erythro-3-Methylmalate. 2-Methylmaleate + H2O <=> D-erythro-3-Methylmalate (R03898, EC 4.2.1.35). Catalysed by 3-isopropylmalate/(R)-2-methylmalate dehydratase large subunit: ICDCCJ07001_1622; 3-isopropylmalate/(R)-2-methylmalate dehydratase small subunit: ICDCCJ07001_1621.
4. D-erythro-3-Methylmalate => 2-Oxobutanoate. 2-Oxobutanoate + CO2 + NADH + H+ <=> D-erythro-3-Methylmalate + NAD+ (R00994, EC 1.1.1.85). Catalysed by 3-isopropylmalate dehydrogenase: ICDCCJ07001_1623.

[Reaction sequence 15 (genes listed for only part of it)]
1. 3-Phospho-D-glycerate <=> 3-Phosphonooxypyruvate. 3-Phospho-D-glycerate + NAD+ <=> 3-Phosphonooxypyruvate + NADH + H+ (R01513, EC 1.1.1.95). Catalysed by D-3-phosphoglycerate dehydrogenase / 2-oxoglutarate reductase: ICDCCJ07001_846.
2. 3-Phosphonooxypyruvate <=> O-Phospho-L-serine. Reaction R04173. No gene is listed for this step.
3. O-Phospho-L-serine => L-Serine. O-Phospho-L-serine + H2O <=> L-Serine + Orthophosphate (R00582, EC 3.1.3.3). Catalysed by phosphoserine phosphatase: ICDCCJ07001_259.

[Reaction sequence 16 (genes listed for only part of it)]
1. L-Glutamate => L-Glutamyl 5-phosphate. ATP + L-Glutamate <=> ADP + L-Glutamyl 5-phosphate (R00239, EC 2.7.2.11). Catalysed by glutamate 5-kinase: ICDCCJ07001_90.
2. L-Glutamyl 5-phosphate => L-Glutamate 5-semialdehyde. L-Glutamate 5-semialdehyde + Orthophosphate + NADP+ <=> L-Glutamyl 5-phosphate + NADPH + H+ (R03313, EC 1.2.1.41). Catalysed by glutamate-5-semialdehyde dehydrogenase: ICDCCJ07001_503.
3. L-Glutamate 5-semialdehyde => (S)-1-Pyrroline-5-carboxylate. L-Glutamate 5-semialdehyde <=> (S)-1-Pyrroline-5-carboxylate + H2O (R03314). Non-enzymatic.
4. (S)-1-Pyrroline-5-carboxylate => L-Proline. Reaction R01251. No gene is listed for this step.

[Further reactions]
  L-Methionine => S-Adenosyl-L-methionine. Orthophosphate + Diphosphate + S-Adenosyl-L-methionine <=> ATP + L-Methionine + H2O (R00177, EC 2.5.1.6). Catalysed by S-adenosylmethionine synthetase: ICDCCJ07001_1054.
  S-Ribosyl-L-homocysteine => L-Homocysteine. S-Ribosyl-L-homocysteine <=> (S)-4,5-Dihydroxypentane-2,3-dione + L-Homocysteine (R01291, EC 4.4.1.21). Catalysed by S-ribosylhomocysteine lyase: ICDCCJ07001_1150.
  O-Phospho-L-homoserine => L-Threonine. O-Phospho-L-homoserine + H2O <=> L-Threonine + Orthophosphate (R01466, EC 4.2.3.1). Catalysed by threonine synthase: ICDCCJ07001_785.
  D-Fructose 1,6-bisphosphate <=> D-Glyceraldehyde 3-phosphate. D-Fructose 1,6-bisphosphate <=> Glycerone phosphate + D-Glyceraldehyde 3-phosphate (R01068, EC 4.1.2.13). Catalysed by fructose-bisphosphate aldolase, class II: ICDCCJ07001_544.
  Prephenate => Phenylpyruvate. Prephenate <=> Phenylpyruvate + H2O + CO2 (R01373, EC 4.2.1.51). Catalysed by chorismate mutase / prephenate dehydratase: ICDCCJ07001_288.
  Phenylpyruvate => L-Phenylalanine. L-Phenylalanine + 2-Oxoglutarate <=> Phenylpyruvate + L-Glutamate (R00694, EC 2.6.1.1, 2.6.1.9). Catalysed by aspartate aminotransferase: ICDCCJ07001_734; histidinol-phosphate aminotransferase: ICDCCJ07001_289.
  L-Arogenate => L-Phenylalanine. L-Arogenate <=> L-Phenylalanine + H2O + CO2 (R00691, EC 4.2.1.51). Catalysed by chorismate mutase / prephenate dehydratase: ICDCCJ07001_288.
  D-Ribose 5-phosphate => 5-Phospho-alpha-D-ribose 1-diphosphate. ATP + D-Ribose 5-phosphate <=> AMP + 5-Phospho-alpha-D-ribose 1-diphosphate (R01049, EC 2.7.6.1). Catalysed by ribose-phosphate pyrophosphokinase: ICDCCJ07001_870.
  Pyruvate => Oxaloacetate. ATP + Pyruvate + HCO3- <=> ADP + Orthophosphate + Oxaloacetate (R00344, EC 6.4.1.1). Catalysed by pyruvate carboxylase subunit A: ICDCCJ07001_999; pyruvate carboxylase subunit B: ICDCCJ07001_885.
  3-Methyl-2-oxobutanoic acid => alpha-Isopropylmalate. alpha-Isopropylmalate + CoA <=> Acetyl-CoA + 3-Methyl-2-oxobutanoic acid + H2O (R01213, EC 2.3.3.13). Catalysed by 2-isopropylmalate synthase: ICDCCJ07001_1624, ICDCCJ07001_490.
  alpha-Isopropylmalate => (2R,3S)-3-Isopropylmalate. (2R,3S)-3-Isopropylmalate <=> alpha-Isopropylmalate (R10170, EC 4.2.1.33). Catalysed by 3-isopropylmalate/(R)-2-methylmalate dehydratase large subunit: ICDCCJ07001_1622; 3-isopropylmalate/(R)-2-methylmalate dehydratase small subunit: ICDCCJ07001_1621.
  (2R,3S)-3-Isopropylmalate => 4-Methyl-2-oxopentanoate. (2R,3S)-3-Isopropylmalate + NAD+ <=> 4-Methyl-2-oxopentanoate + CO2 + NADH + H+ (R10052, EC 1.1.1.85). Catalysed by 3-isopropylmalate dehydrogenase: ICDCCJ07001_1623.
  L-Aspartate <=> Oxaloacetate. L-Aspartate + 2-Oxoglutarate <=> Oxaloacetate + L-Glutamate (R00355, EC 2.6.1.1). Catalysed by aspartate aminotransferase: ICDCCJ07001_734.
  L-Glutamate => L-Glutamine. ATP + L-Glutamate + Ammonia <=> ADP + Orthophosphate + L-Glutamine (R00253, EC 6.3.1.2). Catalysed by glutamine synthetase: ICDCCJ07001_635.
  L-Glutamine => L-Glutamate. 2 L-Glutamate + NADP+ <=> L-Glutamine + 2-Oxoglutarate + NADPH + H+ (R00114, EC 1.4.1.13). Catalysed by glutamate synthase (NADPH) large chain: ICDCCJ07001_07; glutamate synthase (NADPH) small chain: ICDCCJ07001_08.
  Glycine <=> L-Serine. 5,10-Methylenetetrahydrofolate + Glycine + H2O <=> Tetrahydrofolate + L-Serine (R00945, EC 2.1.2.1). Catalysed by glycine hydroxymethyltransferase: ICDCCJ07001_366.
  L-Serine => Pyruvate. L-Serine <=> Pyruvate + Ammonia (R00220, EC 4.3.1.17). Catalysed by L-serine dehydratase: ICDCCJ07001_1539.
  O-Phospho-L-serine => L-Cysteine. O-Phospho-L-serine + Hydrogen sulfide <=> L-Cysteine + Orthophosphate (R07274, EC 2.5.1.47). Catalysed by cysteine synthase: ICDCCJ07001_866.
  L-Histidinol => L-Histidine. L-Histidinol + 2 NAD+ + H2O <=> L-Histidine + 2 NADH + 2 H+ (R01158, EC 1.1.1.23). Catalysed by histidinol dehydrogenase: ICDCCJ07001_1510.
  L-Leucine <=> 4-Methyl-2-oxopentanoate. L-Leucine + 2-Oxoglutarate <=> 4-Methyl-2-oxopentanoate + L-Glutamate (R01090, EC 2.6.1.42). Catalysed by branched-chain amino acid aminotransferase: ICDCCJ07001_247.

The pathway described above: Biosynthesis of amino acids - Campylobacter jejuni subsp. jejuni ICDCCJ07001
KEGG pathway cjn01230
Class: Pathway map

[Modules complete in this genome]
  Valine/isoleucine biosynthesis, pyruvate => valine / 2-oxobutanoate => isoleucine (M00019)
  Cysteine biosynthesis, serine => cysteine (M00021)
  Tryptophan biosynthesis, chorismate => tryptophan (M00023)
  Histidine biosynthesis, PRPP => histidine (M00026)
  Citrate cycle, first carbon oxidation, oxaloacetate => 2-oxoglutarate (M00010)
  Glycolysis, core module involving three-carbon compounds (M00002)
  PRPP biosynthesis, ribose-5P => PRPP (M00005)
  Pentose phosphate pathway, non-oxidative phase, fructose-6P => ribose-5P (M00007)
  Leucine biosynthesis, 2-oxoisovalerate => 2-oxoisocaproate (M00432)
  Arginine biosynthesis, ornithine => arginine (M00844)
